Mergem of  translated to metanetx (mergem v1.1.0) (natJimenez/eukaryo_methods): glucose and glucose-1-phosphate degradation
Organism: an organism or community that the file does not name
3 reactions and 14 genes.

- D-glucopyranose + ATP -> D-glucopyranose 6-phosphate + ADP + H+ in the cytosol. glucokinase, encoded by gp_EGV__NINE____FIVE____EIGHT____SIX____TWO______FOUR____SIX______ONE__ or gp_EGW__ZERO____TWO____FOUR____TWO____ZERO______FOUR____SIX______ONE__ or gp_EGW__ZERO____EIGHT____SIX____TWO____SIX______FOUR____SIX______ONE__ or gp_EGV__NINE____THREE____SEVEN____EIGHT____THREE______FOUR____SIX______ONE__ or gp_EGV__NINE____SIX____THREE____FOUR____ZERO______FOUR____SIX______ONE__ or gp_EGV__NINE____SIX____FOUR____EIGHT____NINE______FOUR____SIX______ONE__ or gp_EGV__NINE____THREE____SEVEN____EIGHT____FOUR______FOUR____SIX______ONE__.
- α-D-glucopyranose 1-phosphate <-> D-glucopyranose 6-phosphate in the cytosol. phosphoglucomutase, encoded by gp_EGW__ZERO____ONE____ZERO____TWO____ONE______FOUR____SIX______ONE__ or gp_EGW__ZERO____SEVEN____FOUR____ZERO____NINE______FOUR____SIX______ONE__ or gp_EGW__ZERO____FIVE____THREE____SIX____NINE______FOUR____SIX______ONE__ or gp_EGW__ZERO____NINE____SIX____SIX____TWO______FOUR____SIX______ONE__ or gp_EGV__NINE____FOUR____FIVE____ONE____SIX______FOUR____SIX______ONE__.
- D-glucono-1,5-lactone + H2O -> H+ + D-gluconate in the cytosol. gluconolactonase, encoded by gp_EGW__ZERO____FOUR____NINE____EIGHT____FIVE______FOUR____SIX______ONE__ or gp_EGV__NINE____FIVE____SIX____ONE____SEVEN______FOUR____SIX______ONE__.

Genes: gp_EGV__NINE____FIVE____EIGHT____SIX____TWO______FOUR____SIX______ONE__, gp_EGW__ZERO____TWO____FOUR____TWO____ZERO______FOUR____SIX______ONE__, gp_EGW__ZERO____EIGHT____SIX____TWO____SIX______FOUR____SIX______ONE__, gp_EGV__NINE____THREE____SEVEN____EIGHT____THREE______FOUR____SIX______ONE__, gp_EGV__NINE____SIX____THREE____FOUR____ZERO______FOUR____SIX______ONE__, gp_EGV__NINE____SIX____FOUR____EIGHT____NINE______FOUR____SIX______ONE__, gp_EGV__NINE____THREE____SEVEN____EIGHT____FOUR______FOUR____SIX______ONE__, gp_EGW__ZERO____FOUR____NINE____EIGHT____FIVE______FOUR____SIX______ONE__, gp_EGV__NINE____FIVE____SIX____ONE____SEVEN______FOUR____SIX______ONE__, gp_EGW__ZERO____ONE____ZERO____TWO____ONE______FOUR____SIX______ONE__, gp_EGW__ZERO____SEVEN____FOUR____ZERO____NINE______FOUR____SIX______ONE__, gp_EGW__ZERO____FIVE____THREE____SIX____NINE______FOUR____SIX______ONE__, gp_EGW__ZERO____NINE____SIX____SIX____TWO______FOUR____SIX______ONE__, gp_EGV__NINE____FOUR____FIVE____ONE____SIX______FOUR____SIX______ONE__